DNA replication - Psychrobacter sp. SC65A.3
KEGG pathway psye03030
Organism: Psychrobacter sp. SC65A.3 (Prokaryotes > Bacteria > other Gammaproteobacteria > Psychrobacter)
Projected from a reference pathway through KEGG orthologs, so not all of it need apply to this organism.
Only part of this genome's gene assignments is listed here.
Class: Genetic Information Processing > Replication and repair

A complex network of interacting proteins and enzymes is required for DNA replication. Generally, DNA replication follows a multistep enzymatic pathway. At the DNA replication fork, a DNA helicase (DnaB or MCM complex) precedes the DNA synthetic machinery and unwinds the duplex parental DNA in cooperation with the SSB or RPA. On the leading strand, replication occurs continuously in a 5 to 3 direction, whereas on the lagging strand, DNA replication occurs discontinuously by synthesis and joining of short Okazaki fragments. In prokaryotes, the leading strand replication apparatus consists of a DNA polymerase (pol III core), a sliding clamp (beta), and a clamp loader (gamma delta complex). The DNA primase (DnaG) is needed to form RNA primers. Normally, during replication of the lagging-strand DNA template, an RNA primer is removed either by an RNase H or by the 5 to 3 exonuclease activity of DNA pol I, and the DNA ligase joins the Okazaki fragments. In eukaryotes, three DNA polymerases (alpha, delta, and epsilon) have been identified. DNA primase forms a permanent complex with DNA polymerase alpha. PCNA and RFC function as a clamp and a clamp loader. FEN 1 and RNase H1 remove the RNA from the Okazaki fragments and DNA ligase I joins the DNA.

Genes
rnhB (SC65A3_01087): ribonuclease HII [K03470; EC 3.1.26.4]
